One subsystem of 1284663.3 (emmamglass/PATHGENN), a genome-scale metabolic model of Lactiplantibacillus plantarum ZJ316: 15 reactions and 24 genes.
The model file names no subsystems; reactions are grouped by the subsystem or pathway that their identifiers have in BiGG, VMH, KEGG or MetaCyc, so a group may be only a fragment of its pathway.
The model names genes by KEGG entries, such as chrz:CO230_00775. These are probably homologs, not this organism's own genes.

1. NAD diphosphatase, EC 3.6.1.22, 3.6.1.9
   NAD + H2O -> Nicotinamide ribonucleotide + AMP + 2 H+  (cytosol)
   Genes: chrz:CO230_00775 or apel:CA267_016805 or cfl:Cfla_2471 or lpt:zj316_2980

2. Atp:Nicotinamide-Nucleotide Adenylyltransferase, Nucleus, EC 2.7.7.1, 2.7.7.18
   ATP + Nicotinamide ribonucleotide <-> NAD + PPi  (cytosol)
   Genes: mul:MUL_3692 or smf:Smon_0517 or lpl:lp_1530 or ctt:CtCNB1_0648 or eml:EMELA_v1c05240

3. ATP:N-ribosylnicotinamide 5'-phosphotransferase, EC 2.7.1.22
   N-Ribosylnicotinamide + ATP <-> ADP + H+ + Nicotinamide ribonucleotide  (cytosol)
   Genes: smf:Smon_0517

4. Nicotinamide ribonucleotide phosphohydrolase, EC 3.1.3.5
   H2O + Nicotinamide ribonucleotide <-> Phosphate + N-Ribosylnicotinamide  (cytosol)
   Genes: jeo:JMA_26230 or tco:Theco_1499 or bih:BIP78_1623 or wei:EQG49_06470

5. N-ribosylnicotinamide ribohydrolase, EC 3.2.2.-, 3.2.2.1
   H2O + N-Ribosylnicotinamide -> Nicotinamide + beta-D-Ribofuranose + H+  (cytosol)
   Genes: ppe:PEPE_0161 or lpt:zj316_2700 or lpt:zj316_2508

6. Nicotinamidase, EC 3.5.1.19, 3.5.1.4
   H2O + Nicotinamide <-> NH3 + Niacin  (cytosol)
   Genes: tep:TepRe1_1603

7. Nicotinate Phosphoribosyltransferase, EC 2.4.2.11
   PPi + Nicotinate ribonucleotide <-> Niacin + PRPP  (cytosol)
   Genes: lpj:JDM1_0462 or lpt:zj316_2656 or aaxa:NCTC10138_01451

8. Nicotinamide D-Ribonucleotide Phosphoribohydrolase, EC 3.2.2.14
   H2O + Nicotinamide ribonucleotide <-> H+ + Nicotinamide + alpha-D-Ribose 5-phosphate  (cytosol)

9. Nicotinamide-D-ribonucleotide amidohydrolase, EC 3.5.1.42
   H2O + Nicotinamide ribonucleotide <-> NH3 + Nicotinate ribonucleotide  (cytosol)
   Genes: lpt:zj316_2281

10. Deamino-NAD+ nucleotidohydrolase, EC 3.6.1.22, 3.6.1.9
   Deamido-NAD + H2O <-> Nicotinate ribonucleotide + AMP + 2 H+  (cytosol)
   Genes: chrz:CO230_00775 or apel:CA267_016805 or cfl:Cfla_2471 or lpt:zj316_2980

11. Atp:Nicotinamide-Nucleotide Adenylyltransferase, Nucleus, EC 2.7.7.1, 2.7.7.18
   ATP + Nicotinate ribonucleotide -> PPi + Deamido-NAD  (cytosol)
   Genes: mul:MUL_3692 or smf:Smon_0517 or lpl:lp_1530 or ctt:CtCNB1_0648 or eml:EMELA_v1c05240

12. Nad(+) Synthetase, EC 6.3.1.5, 6.3.5.1
   ATP + NH3 + Deamido-NAD -> NAD + PPi + AMP + 2 H+  (cytosol)
   Genes: lpl:lp_0566

13. Nicotinate D-ribonucleotide phosphohydrolase, EC 3.1.3.5
   H2O + Nicotinate ribonucleotide -> Nicotinate D-ribonucleoside + Phosphate  (cytosol)
   Genes: jeo:JMA_26230 or tco:Theco_1499 or bih:BIP78_1623 or wei:EQG49_06470

14. Quinolinate Synthase, EC 2.5.1.72
   Glycerone-phosphate + Iminoaspartate -> Quinolinate + 2 H2O + Phosphate + H+  (cytosol)
   Genes: saga:M5M_19155

15. Rxnbwi-19.X, EC 2.7.1.23
   ATP + NAD <-> NADP + ADP + H+  (cytosol)
   Genes: lpl:lp_2222

Genes: chrz:CO230_00775, apel:CA267_016805, cfl:Cfla_2471, lpt:zj316_2980, saga:M5M_19155, lpl:lp_2222, mul:MUL_3692, smf:Smon_0517, lpl:lp_1530, ctt:CtCNB1_0648, eml:EMELA_v1c05240, lpj:JDM1_0462, lpt:zj316_2656, aaxa:NCTC10138_01451, ppe:PEPE_0161, lpt:zj316_2700, lpt:zj316_2508, tep:TepRe1_1603, lpl:lp_0566, jeo:JMA_26230, tco:Theco_1499, bih:BIP78_1623, wei:EQG49_06470, lpt:zj316_2281

Subsystem: Nicotinate and nicotinamide metabolism